# Degradation of aromatic compounds - Cellulophaga baltica 18
KEGG pathway cbat01220
Organism: Cellulophaga baltica 18 (Prokaryotes > Bacteria > Bacteroidota > Cellulophaga)
Derived from the reference map by orthology, which does not show that the pathway is active here.
Class: Pathway map

[Reactions]
* trans-Cinnamate => cis-3-(3-Carboxyethenyl)-3,5-cyclohexadiene-1,2-diol. trans-Cinnamate + Oxygen + NADH + H+ <=> cis-3-(3-Carboxyethenyl)-3,5-cyclohexadiene-1,2-diol + NAD+ (R06783, EC 1.14.12.19). Catalysed by 3-phenylpropionate/trans-cinnamate dioxygenase ferredoxin reductase component: M666_11740.
* 2-Hydroxy-6-ketononatrienedioate => 2-Hydroxy-2,4-pentadienoate. 2-Hydroxy-6-ketononatrienedioate + H2O <=> 2-Hydroxy-2,4-pentadienoate + Fumarate (R06789, EC 3.7.1.14). Catalysed by 2-hydroxy-6-oxonona-2,4-dienedioate hydrolase: M666_08370.
* Succinate + 2-Hydroxy-2,4-pentadienoate => 2-Hydroxy-6-oxonona-2,4-diene-1,9-dioate. 2-Hydroxy-2,4-pentadienoate + Succinate <=> 2-Hydroxy-6-oxonona-2,4-diene-1,9-dioate + H2O (R02603, EC 3.7.1.14). Catalysed by 2-hydroxy-6-oxonona-2,4-dienedioate hydrolase: M666_08370.
* epsilon-Caprolactone => 6-Hydroxyhexanoic acid. epsilon-Caprolactone + H2O <=> 6-Hydroxyhexanoic acid (R03751, EC 3.1.1.17). Catalysed by gluconolactonase: M666_09810.
* 6-Hydroxyhexanoic acid => Adipate semialdehyde. 6-Hydroxyhexanoic acid + NADP+ <=> Adipate semialdehyde + NADPH + H+ (R05231, EC 1.1.1.2). Catalysed by alcohol dehydrogenase (NADP+): M666_15795.
* Phenylpropanoate => cis-3-(Carboxy-ethyl)-3,5-cyclo-hexadiene-1,2-diol. Phenylpropanoate + Oxygen + NADH + H+ <=> cis-3-(Carboxy-ethyl)-3,5-cyclo-hexadiene-1,2-diol + NAD+ (R06782, EC 1.14.12.19). Catalysed by 3-phenylpropionate/trans-cinnamate dioxygenase ferredoxin reductase component: M666_11740.
